# Secondary bile acid biosynthesis - Campylobacter coli FB1
KEGG pathway ccof00121
Organism: Campylobacter coli FB1 (Prokaryotes > Bacteria > Campylobacterota > Campylobacter)
The steps and any description are KEGG's general ones. This genome's genes are matched to them by orthology.
Class: Metabolism > Lipid metabolism

Genes:
* fabL (VC76_03920): Enoyl-[acyl-carrier-protein] reductase [NADPH] FabL [K00076; EC 1.1.1.159]
